One subsystem of Model exported by TranSyT software (ecunha1996/transyt_paper), a genome-scale metabolic model of an organism or community that the file does not name: 3319 reactions and 151 genes (part 11 of 20).
The model file names no subsystems; reactions are grouped by the subsystem or pathway that their identifiers have in BiGG, VMH, KEGG or MetaCyc, so a group may be only a fragment of its pathway.

1782. TI3001135
   H2O [internal] + 4,4-dimethyl-5alpha-cholesta-8,14,24-trien-3beta-ol [internal] + Adenosine 5'-triphosphate [internal] => 4,4-dimethyl-5alpha-cholesta-8,14,24-trien-3beta-ol [external] + adenosine 5'-diphosphate [internal] + Phosphoric acid [internal]
   Genes: OSTLU_48483 or OSTLU_35308 or OSTLU_49993

1783. TI3001671
   H2O [internal] + gibberellin a37 open lactone [internal] + Adenosine 5'-triphosphate [internal] => adenosine 5'-diphosphate [internal] + gibberellin a37 open lactone [external] + Phosphoric acid [internal]
   Genes: OSTLU_35308 or OSTLU_38326

1784. TI3001673
   H2O [internal] + Abietic acid [internal] + Adenosine 5'-triphosphate [internal] => Abietic acid [external] + adenosine 5'-diphosphate [internal] + Phosphoric acid [internal]
   Genes: OSTLU_35308 or OSTLU_38326

1785. TR2016466
   12-Methyltetradecanoic acid [internal] + H+ [external] <=> H+ [internal] + 12-Methyltetradecanoic acid [external]
   Genes: OSTLU_16269

1786. TO3001037
   H2O [internal] + Adenosine 5'-triphosphate [internal] + 12-Methyltetradecanoic acid [external] => adenosine 5'-diphosphate [internal] + 12-Methyltetradecanoic acid [internal] + Phosphoric acid [internal]
   Genes: OSTLU_48483 or OSTLU_43996 or OSTLU_10028 or OSTLU_49993

1787. TI3000678
   H2O [internal] + Adenosine 5'-triphosphate [internal] + 12-Methyltetradecanoic acid [internal] => adenosine 5'-diphosphate [internal] + Phosphoric acid [internal] + 12-Methyltetradecanoic acid [external]
   Genes: OSTLU_48483 or OSTLU_43996 or OSTLU_10028 or OSTLU_49993

1788. TO3000450
   H2O [internal] + 5,7,22,24(28)-ergostatetraenol [external] + Adenosine 5'-triphosphate [internal] => 5,7,22,24(28)-ergostatetraenol [internal] + adenosine 5'-diphosphate [internal] + Phosphoric acid [internal]
   Genes: OSTLU_48483 or OSTLU_49993

1789. TI3001118
   H2O [internal] + 5,7,22,24(28)-ergostatetraenol [internal] + Adenosine 5'-triphosphate [internal] => 5,7,22,24(28)-ergostatetraenol [external] + adenosine 5'-diphosphate [internal] + Phosphoric acid [internal]
   Genes: OSTLU_48483 or OSTLU_35308 or OSTLU_49993

1790. TO3000451
   H2O [internal] + Adenosine 5'-triphosphate [internal] + 4alpha-Methylzymosterol [external] => adenosine 5'-diphosphate [internal] + Phosphoric acid [internal] + 4alpha-Methylzymosterol [internal]
   Genes: OSTLU_48483 or OSTLU_49993

1791. TI3001119
   H2O [internal] + Adenosine 5'-triphosphate [internal] + 4alpha-Methylzymosterol [internal] => adenosine 5'-diphosphate [internal] + Phosphoric acid [internal] + 4alpha-Methylzymosterol [external]
   Genes: OSTLU_48483 or OSTLU_35308 or OSTLU_49993

1792. TO3000457
   H2O [internal] + 7-Dehydroavenasterol [external] + Adenosine 5'-triphosphate [internal] => adenosine 5'-diphosphate [internal] + Phosphoric acid [internal] + 7-Dehydroavenasterol [internal]
   Genes: OSTLU_48483 or OSTLU_49993

1793. TI3001125
   H2O [internal] + Adenosine 5'-triphosphate [internal] + 7-Dehydroavenasterol [internal] => 7-Dehydroavenasterol [external] + adenosine 5'-diphosphate [internal] + Phosphoric acid [internal]
   Genes: OSTLU_48483 or OSTLU_35308 or OSTLU_49993

1794. TI3001698
   H2O [internal] + palustradienol [internal] + Adenosine 5'-triphosphate [internal] => palustradienol [external] + adenosine 5'-diphosphate [internal] + Phosphoric acid [internal]
   Genes: OSTLU_35308 or OSTLU_38326

1795. TO3001786
   H2O [internal] + Adenosine 5'-triphosphate [internal] + microcystilide a [external] => adenosine 5'-diphosphate [internal] + Phosphoric acid [internal] + microcystilide a [internal]
   Genes: OSTLU_48483 or OSTLU_50812 or OSTLU_49993 or OSTLU_28662

1796. TI3000223
   H2O [internal] + Adenosine 5'-triphosphate [internal] + microcystilide a [internal] => adenosine 5'-diphosphate [internal] + Phosphoric acid [internal] + microcystilide a [external]
   Genes: OSTLU_48483 or OSTLU_49993 or OSTLU_28662

1797. TO1111389
   Na [external] + microcystilide a [external] => Na [internal] + microcystilide a [internal]
   Genes: OSTLU_119678

1798. TI3001699
   H2O [internal] + Gibberellin A24 [internal] + Adenosine 5'-triphosphate [internal] => Gibberellin A24 [external] + adenosine 5'-diphosphate [internal] + Phosphoric acid [internal]
   Genes: OSTLU_35308 or OSTLU_38326

1799. TO3001779
   H2O [internal] + barbamide [external] + Adenosine 5'-triphosphate [internal] => barbamide [internal] + adenosine 5'-diphosphate [internal] + Phosphoric acid [internal]
   Genes: OSTLU_48483 or OSTLU_50812 or OSTLU_49993 or OSTLU_28662

1800. TI3000216
   H2O [internal] + Adenosine 5'-triphosphate [internal] + barbamide [internal] => barbamide [external] + adenosine 5'-diphosphate [internal] + Phosphoric acid [internal]
   Genes: OSTLU_48483 or OSTLU_49993 or OSTLU_28662

1801. TO1111334
   Na [external] + barbamide [external] => Na [internal] + barbamide [internal]
   Genes: OSTLU_119678

1802. TO3001770
   H2O [internal] + 5-l-glutamyl-l-cysteine [external] + Adenosine 5'-triphosphate [internal] => 5-l-glutamyl-l-cysteine [internal] + adenosine 5'-diphosphate [internal] + Phosphoric acid [internal]
   Genes: OSTLU_48483 or OSTLU_50812 or OSTLU_49993 or OSTLU_28662

1803. TI3000207
   H2O [internal] + 5-l-glutamyl-l-cysteine [internal] + Adenosine 5'-triphosphate [internal] => 5-l-glutamyl-l-cysteine [external] + adenosine 5'-diphosphate [internal] + Phosphoric acid [internal]
   Genes: OSTLU_48483 or OSTLU_49993 or OSTLU_28662

1804. TO1100506
   5-l-glutamyl-l-cysteine [external] + Na [external] => Na [internal] + 5-l-glutamyl-l-cysteine [internal]
   Genes: OSTLU_119678

1805. TI0001257
   L-Galactose [internal] => L-Galactose [external]
   Genes: OSTLU_3240

1806. TO0001257
   L-Galactose [external] => L-Galactose [internal]
   Genes: OSTLU_3240

1807. TI3001689
   H2O [internal] + levopimarinol [internal] + Adenosine 5'-triphosphate [internal] => levopimarinol [external] + adenosine 5'-diphosphate [internal] + Phosphoric acid [internal]
   Genes: OSTLU_35308 or OSTLU_38326

1808. TO3000440
   H2O [internal] + Adenosine 5'-triphosphate [internal] + 3beta,5beta-Ketodiol [external] => 3beta,5beta-Ketodiol [internal] + adenosine 5'-diphosphate [internal] + Phosphoric acid [internal]
   Genes: OSTLU_48483 or OSTLU_49993

1809. TI3001108
   H2O [internal] + 3beta,5beta-Ketodiol [internal] + Adenosine 5'-triphosphate [internal] => 3beta,5beta-Ketodiol [external] + adenosine 5'-diphosphate [internal] + Phosphoric acid [internal]
   Genes: OSTLU_48483 or OSTLU_35308 or OSTLU_49993

1810. TO3001771
   H2O [internal] + Adenosine 5'-triphosphate [internal] + carnosine [external] => carnosine [internal] + adenosine 5'-diphosphate [internal] + Phosphoric acid [internal]
   Genes: OSTLU_48483 or OSTLU_50812 or OSTLU_49993 or OSTLU_28662

1811. TI3000208
   H2O [internal] + carnosine [internal] + Adenosine 5'-triphosphate [internal] => carnosine [external] + adenosine 5'-diphosphate [internal] + Phosphoric acid [internal]
   Genes: OSTLU_48483 or OSTLU_49993 or OSTLU_28662

1812. TO1100310
   Na [external] + carnosine [external] => carnosine [internal] + Na [internal]
   Genes: OSTLU_119678

1813. TO3001778
   H2O [internal] + Adenosine 5'-triphosphate [internal] + Aeruginopeptin 917S-B [external] => adenosine 5'-diphosphate [internal] + Phosphoric acid [internal] + Aeruginopeptin 917S-B [internal]
   Genes: OSTLU_48483 or OSTLU_50812 or OSTLU_49993 or OSTLU_28662

1814. TI3000215
   H2O [internal] + Adenosine 5'-triphosphate [internal] + Aeruginopeptin 917S-B [internal] => Aeruginopeptin 917S-B [external] + adenosine 5'-diphosphate [internal] + Phosphoric acid [internal]
   Genes: OSTLU_48483 or OSTLU_49993 or OSTLU_28662

1815. TO1111390
   Na [external] + Aeruginopeptin 917S-B [external] => Na [internal] + Aeruginopeptin 917S-B [internal]
   Genes: OSTLU_119678

1816. TI3001685
   H2O [internal] + Gibberellin A36 [internal] + Adenosine 5'-triphosphate [internal] => Gibberellin A36 [external] + adenosine 5'-diphosphate [internal] + Phosphoric acid [internal]
   Genes: OSTLU_35308 or OSTLU_38326

1817. TI3001686
   H2O [internal] + Isopimaradienal [internal] + Adenosine 5'-triphosphate [internal] => Isopimaradienal [external] + adenosine 5'-diphosphate [internal] + Phosphoric acid [internal]
   Genes: OSTLU_35308 or OSTLU_38326

1818. TO3000444
   H2O [internal] + Adenosine 5'-triphosphate [internal] + 5alpha-cholesta-7,24-dien-3beta-ol [external] => 5alpha-cholesta-7,24-dien-3beta-ol [internal] + adenosine 5'-diphosphate [internal] + Phosphoric acid [internal]
   Genes: OSTLU_48483 or OSTLU_49993

1819. TI3001112
   H2O [internal] + 5alpha-cholesta-7,24-dien-3beta-ol [internal] + Adenosine 5'-triphosphate [internal] => 5alpha-cholesta-7,24-dien-3beta-ol [external] + adenosine 5'-diphosphate [internal] + Phosphoric acid [internal]
   Genes: OSTLU_48483 or OSTLU_35308 or OSTLU_49993

1820. TI3001687
   H2O [internal] + ent-pimara-8(14),15-diene [internal] + Adenosine 5'-triphosphate [internal] => ent-pimara-8(14),15-diene [external] + adenosine 5'-diphosphate [internal] + Phosphoric acid [internal]
   Genes: OSTLU_35308 or OSTLU_38326

1821. TY3000002
   H2O [internal] + 17 Estradiol-17beta [internal] + Adenosine 5'-triphosphate [internal] => 17 Estradiol-17beta [external] + adenosine 5'-diphosphate [internal] + Phosphoric acid [internal]
   Genes: OSTLU_35503

1822. TY3000001
   H2O [internal] + Adenosine 5'-triphosphate [internal] + 17 Estradiol-17beta [external] => 17 Estradiol-17beta [internal] + adenosine 5'-diphosphate [internal] + Phosphoric acid [internal]
   Genes: OSTLU_35503

1823. TI3000697
   H2O [internal] + Estradiol-17beta [internal] + Adenosine 5'-triphosphate [internal] => Estradiol-17beta [external] + adenosine 5'-diphosphate [internal] + Phosphoric acid [internal]
   Genes: OSTLU_14894 or OSTLU_35308 or OSTLU_992 or OSTLU_38326

1824. TO3000572
   H2O [internal] + Adenosine 5'-triphosphate [internal] + Estradiol-17beta [external] => Estradiol-17beta [internal] + adenosine 5'-diphosphate [internal] + Phosphoric acid [internal]
   Genes: OSTLU_14894 or OSTLU_992 or OSTLU_38326

1825. TO3000445
   H2O [internal] + Adenosine 5'-triphosphate [internal] + Ponasterone A [external] => adenosine 5'-diphosphate [internal] + Ponasterone A [internal] + Phosphoric acid [internal]
   Genes: OSTLU_48483 or OSTLU_49993

1826. TI3001113
   H2O [internal] + Adenosine 5'-triphosphate [internal] + Ponasterone A [internal] => Ponasterone A [external] + adenosine 5'-diphosphate [internal] + Phosphoric acid [internal]
   Genes: OSTLU_48483 or OSTLU_35308 or OSTLU_49993

1827. TI3001688
   H2O [internal] + Terpentetriene [internal] + Adenosine 5'-triphosphate [internal] => Terpentetriene [external] + adenosine 5'-diphosphate [internal] + Phosphoric acid [internal]
   Genes: OSTLU_35308 or OSTLU_38326

1828. TI3001693
   H2O [internal] + Adenosine 5'-triphosphate [internal] + fusicoccin h [internal] => fusicoccin h [external] + adenosine 5'-diphosphate [internal] + Phosphoric acid [internal]
   Genes: OSTLU_35308 or OSTLU_38326

1829. TO3000437
   H2O [internal] + Ergosterol [external] + Adenosine 5'-triphosphate [internal] => Ergosterol [internal] + adenosine 5'-diphosphate [internal] + Phosphoric acid [internal]
   Genes: OSTLU_48483 or OSTLU_49993

1830. TI3001105
   H2O [internal] + Ergosterol [internal] + Adenosine 5'-triphosphate [internal] => Ergosterol [external] + adenosine 5'-diphosphate [internal] + Phosphoric acid [internal]
   Genes: OSTLU_48483 or OSTLU_35308 or OSTLU_49993

1831. TI3001694
   H2O [internal] + ent-Kaur-16-en-19-oate [internal] + Adenosine 5'-triphosphate [internal] => ent-Kaur-16-en-19-oate [external] + adenosine 5'-diphosphate [internal] + Phosphoric acid [internal]
   Genes: OSTLU_35308 or OSTLU_38326

1832. TO3001768
   H2O [internal] + Adenosine 5'-triphosphate [internal] + westiellamide [external] => westiellamide [internal] + adenosine 5'-diphosphate [internal] + Phosphoric acid [internal]
   Genes: OSTLU_48483 or OSTLU_50812 or OSTLU_49993 or OSTLU_28662

1833. TI3000204
   H2O [internal] + Adenosine 5'-triphosphate [internal] + westiellamide [internal] => adenosine 5'-diphosphate [internal] + Phosphoric acid [internal] + westiellamide [external]
   Genes: OSTLU_48483 or OSTLU_49993 or OSTLU_28662

1834. TO1111380
   Na [external] + westiellamide [external] => Na [internal] + westiellamide [internal]
   Genes: OSTLU_119678

1835. TI3001690
   H2O [internal] + aphidicolan-16beta-ol [internal] + Adenosine 5'-triphosphate [internal] => aphidicolan-16beta-ol [external] + adenosine 5'-diphosphate [internal] + Phosphoric acid [internal]
   Genes: OSTLU_35308 or OSTLU_38326

1836. TI3001691
   H2O [internal] + Adenosine 5'-triphosphate [internal] + Gibberellin A19 [internal] => Gibberellin A19 [external] + adenosine 5'-diphosphate [internal] + Phosphoric acid [internal]
   Genes: OSTLU_35308 or OSTLU_38326

1837. TR0017321
   Rb [internal] <=> Rb [external]
   Genes: OSTLU_28169 or OSTLU_48839 or OSTLU_119566 or OSTLU_7001 or OSTLU_31330

1838. TO0017321
   Rb [external] => Rb [internal]
   Genes: OSTLU_26149

1839. TR2005235
   Lignoceric acid [internal] + H+ [external] <=> H+ [internal] + Lignoceric acid [external]
   Genes: OSTLU_16269

1840. TO3001015
   H2O [internal] + Adenosine 5'-triphosphate [internal] + Lignoceric acid [external] => adenosine 5'-diphosphate [internal] + Phosphoric acid [internal] + Lignoceric acid [internal]
   Genes: OSTLU_48483 or OSTLU_43996 or OSTLU_10028 or OSTLU_49993

1841. TI3000656
   H2O [internal] + Adenosine 5'-triphosphate [internal] + Lignoceric acid [internal] => adenosine 5'-diphosphate [internal] + Lignoceric acid [external] + Phosphoric acid [internal]
   Genes: OSTLU_48483 or OSTLU_43996 or OSTLU_10028 or OSTLU_49993

1842. TR2005232
   12-hydroxydodecanoic acid [internal] + H+ [external] <=> 12-hydroxydodecanoic acid [external] + H+ [internal]
   Genes: OSTLU_16269

1843. TO3000879
   H2O [internal] + 12-hydroxydodecanoic acid [external] + Adenosine 5'-triphosphate [internal] => 12-hydroxydodecanoic acid [internal] + adenosine 5'-diphosphate [internal] + Phosphoric acid [internal]
   Genes: OSTLU_48483 or OSTLU_43996 or OSTLU_10028 or OSTLU_49993

1844. TI3000523
   H2O [internal] + 12-hydroxydodecanoic acid [internal] + Adenosine 5'-triphosphate [internal] => 12-hydroxydodecanoic acid [external] + adenosine 5'-diphosphate [internal] + Phosphoric acid [internal]
   Genes: OSTLU_48483 or OSTLU_43996 or OSTLU_10028 or OSTLU_49993

1845. TR2005238
   (15z)-tetracosenoic acid [internal] + H+ [external] <=> (15z)-tetracosenoic acid [external] + H+ [internal]
   Genes: OSTLU_16269

1846. TO3000938
   H2O [internal] + (15z)-tetracosenoic acid [external] + Adenosine 5'-triphosphate [internal] => (15z)-tetracosenoic acid [internal] + adenosine 5'-diphosphate [internal] + Phosphoric acid [internal]
   Genes: OSTLU_48483 or OSTLU_43996 or OSTLU_10028 or OSTLU_49993

1847. TI3000582
   H2O [internal] + Adenosine 5'-triphosphate [internal] + (15z)-tetracosenoic acid [internal] => (15z)-tetracosenoic acid [external] + adenosine 5'-diphosphate [internal] + Phosphoric acid [internal]
   Genes: OSTLU_48483 or OSTLU_43996 or OSTLU_10028 or OSTLU_49993

1848. TR2020869
   18-hydroxyoleate [internal] + H+ [external] <=> H+ [internal] + 18-hydroxyoleate [external]
   Genes: OSTLU_16269

1849. TO3001013
   H2O [internal] + Adenosine 5'-triphosphate [internal] + 18-hydroxyoleate [external] => 18-hydroxyoleate [internal] + adenosine 5'-diphosphate [internal] + Phosphoric acid [internal]
   Genes: OSTLU_48483 or OSTLU_43996 or OSTLU_10028 or OSTLU_49993

1850. TI3000654
   H2O [internal] + Adenosine 5'-triphosphate [internal] + 18-hydroxyoleate [internal] => 18-hydroxyoleate [external] + adenosine 5'-diphosphate [internal] + Phosphoric acid [internal]
   Genes: OSTLU_48483 or OSTLU_43996 or OSTLU_10028 or OSTLU_49993

1851. TR2020876
   22-Hydroxydocosanoate [internal] + H+ [external] <=> 22-Hydroxydocosanoate [external] + H+ [internal]
   Genes: OSTLU_16269

1852. TO3000877
   H2O [internal] + 22-Hydroxydocosanoate [external] + Adenosine 5'-triphosphate [internal] => 22-Hydroxydocosanoate [internal] + adenosine 5'-diphosphate [internal] + Phosphoric acid [internal]
   Genes: OSTLU_48483 or OSTLU_43996 or OSTLU_10028 or OSTLU_49993

1853. TI3000521
   H2O [internal] + 22-Hydroxydocosanoate [internal] + Adenosine 5'-triphosphate [internal] => 22-Hydroxydocosanoate [external] + adenosine 5'-diphosphate [internal] + Phosphoric acid [internal]
   Genes: OSTLU_48483 or OSTLU_43996 or OSTLU_10028 or OSTLU_49993

1854. TR2020877
   22-oxodocosanoate [internal] + H+ [external] <=> 22-oxodocosanoate [external] + H+ [internal]
   Genes: OSTLU_16269

1855. TO3000886
   H2O [internal] + 22-oxodocosanoate [external] + Adenosine 5'-triphosphate [internal] => 22-oxodocosanoate [internal] + adenosine 5'-diphosphate [internal] + Phosphoric acid [internal]
   Genes: OSTLU_48483 or OSTLU_43996 or OSTLU_10028 or OSTLU_49993

1856. TI3000530
   H2O [internal] + 22-oxodocosanoate [internal] + Adenosine 5'-triphosphate [internal] => 22-oxodocosanoate [external] + adenosine 5'-diphosphate [internal] + Phosphoric acid [internal]
   Genes: OSTLU_48483 or OSTLU_43996 or OSTLU_10028 or OSTLU_49993

1857. TR2020873
   H+ [external] + 9,10-epoxy-18-hydroxystearate [internal] <=> 9,10-epoxy-18-hydroxystearate [external] + H+ [internal]
   Genes: OSTLU_16269

1858. TO3000934
   H2O [internal] + 9,10-epoxy-18-hydroxystearate [external] + Adenosine 5'-triphosphate [internal] => adenosine 5'-diphosphate [internal] + Phosphoric acid [internal] + 9,10-epoxy-18-hydroxystearate [internal]
   Genes: OSTLU_48483 or OSTLU_43996 or OSTLU_10028 or OSTLU_49993

1859. TI3000578
   H2O [internal] + Adenosine 5'-triphosphate [internal] + 9,10-epoxy-18-hydroxystearate [internal] => 9,10-epoxy-18-hydroxystearate [external] + adenosine 5'-diphosphate [internal] + Phosphoric acid [internal]
   Genes: OSTLU_48483 or OSTLU_43996 or OSTLU_10028 or OSTLU_49993

1860. TR2020874
   9,10,18-Trihydroxystearate [internal] + H+ [external] <=> 9,10,18-Trihydroxystearate [external] + H+ [internal]
   Genes: OSTLU_16269

1861. TO3001045
   H2O [internal] + 9,10,18-Trihydroxystearate [external] + Adenosine 5'-triphosphate [internal] => adenosine 5'-diphosphate [internal] + Phosphoric acid [internal] + 9,10,18-Trihydroxystearate [internal]
   Genes: OSTLU_48483 or OSTLU_43996 or OSTLU_10028 or OSTLU_49993

1862. TI3000686
   H2O [internal] + Adenosine 5'-triphosphate [internal] + 9,10,18-Trihydroxystearate [internal] => 9,10,18-Trihydroxystearate [external] + adenosine 5'-diphosphate [internal] + Phosphoric acid [internal]
   Genes: OSTLU_48483 or OSTLU_43996 or OSTLU_10028 or OSTLU_49993

1863. TR0017155
   Peroxynitrite [internal] <=> Peroxynitrite [external]
   Genes: OSTLU_28169 or OSTLU_48839 or OSTLU_119566 or OSTLU_33009 or OSTLU_7001 or OSTLU_31330

1864. TO1017155
   Peroxynitrite [external] + H+ [external] => H+ [internal] + Peroxynitrite [internal]
   Genes: OSTLU_1343 or OSTLU_39202

1865. TZ2900040
   2 Peroxynitrite [internal] + H+ [external] <=> 2 Peroxynitrite [external] + H+ [internal]
   Genes: OSTLU_34455

1866. TO1117155
   Peroxynitrite [external] + Na [external] => Na [internal] + Peroxynitrite [internal]
   Genes: OSTLU_1343 or OSTLU_39202

1867. TR2020870
   18-Oxooleate [internal] + H+ [external] <=> 18-Oxooleate [external] + H+ [internal]
   Genes: OSTLU_16269

1868. TO3000875
   H2O [internal] + 18-Oxooleate [external] + Adenosine 5'-triphosphate [internal] => adenosine 5'-diphosphate [internal] + 18-Oxooleate [internal] + Phosphoric acid [internal]
   Genes: OSTLU_48483 or OSTLU_43996 or OSTLU_10028 or OSTLU_49993

1869. TI3000519
   H2O [internal] + Adenosine 5'-triphosphate [internal] + 18-Oxooleate [internal] => 18-Oxooleate [external] + adenosine 5'-diphosphate [internal] + Phosphoric acid [internal]
   Genes: OSTLU_48483 or OSTLU_43996 or OSTLU_10028 or OSTLU_49993

1870. TR2005230
   alpha-Eleostearic acid [internal] + H+ [external] <=> alpha-Eleostearic acid [external] + H+ [internal]
   Genes: OSTLU_16269

1871. TO3000995
   alpha-Eleostearic acid [external] + H2O [internal] + Adenosine 5'-triphosphate [internal] => alpha-Eleostearic acid [internal] + adenosine 5'-diphosphate [internal] + Phosphoric acid [internal]
   Genes: OSTLU_48483 or OSTLU_43996 or OSTLU_10028 or OSTLU_49993

1872. TI3000637
   H2O [internal] + alpha-Eleostearic acid [internal] + Adenosine 5'-triphosphate [internal] => alpha-Eleostearic acid [external] + adenosine 5'-diphosphate [internal] + Phosphoric acid [internal]
   Genes: OSTLU_48483 or OSTLU_43996 or OSTLU_10028 or OSTLU_49993

1873. TR2005231
   erucic acid [internal] + H+ [external] <=> erucic acid [external] + H+ [internal]
   Genes: OSTLU_16269

1874. TO3000894
   H2O [internal] + erucic acid [external] + Adenosine 5'-triphosphate [internal] => erucic acid [internal] + adenosine 5'-diphosphate [internal] + Phosphoric acid [internal]
   Genes: OSTLU_48483 or OSTLU_43996 or OSTLU_10028 or OSTLU_49993

1875. TI3000538
   H2O [internal] + erucic acid [internal] + Adenosine 5'-triphosphate [internal] => erucic acid [external] + adenosine 5'-diphosphate [internal] + Phosphoric acid [internal]
   Genes: OSTLU_48483 or OSTLU_43996 or OSTLU_10028 or OSTLU_49993

1876. TR2005229
   (9R,10R)-Dihydroxyoctadecanoic acid [internal] + H+ [external] <=> (9R,10R)-Dihydroxyoctadecanoic acid [external] + H+ [internal]
   Genes: OSTLU_16269

1877. TO3000895
   H2O [internal] + (9R,10R)-Dihydroxyoctadecanoic acid [external] + Adenosine 5'-triphosphate [internal] => (9R,10R)-Dihydroxyoctadecanoic acid [internal] + adenosine 5'-diphosphate [internal] + Phosphoric acid [internal]
   Genes: OSTLU_48483 or OSTLU_43996 or OSTLU_10028 or OSTLU_49993

1878. TI3000539
   H2O [internal] + (9R,10R)-Dihydroxyoctadecanoic acid [internal] + Adenosine 5'-triphosphate [internal] => (9R,10R)-Dihydroxyoctadecanoic acid [external] + adenosine 5'-diphosphate [internal] + Phosphoric acid [internal]
   Genes: OSTLU_48483 or OSTLU_43996 or OSTLU_10028 or OSTLU_49993

1879. TR0010516
   Ferric ion [internal] <=> Ferric ion [external]
   Genes: OSTLU_28169 or OSTLU_48839 or OSTLU_119566 or OSTLU_7001 or OSTLU_31330

1880. TO0010516
   Ferric ion [external] => Ferric ion [internal]
   Genes: OSTLU_32638 or OSTLU_26149

1881. TZ2900004
   Ferric ion [internal] + H+ [external] <=> Ferric ion [external] + H+ [internal]
   Genes: OSTLU_51113 or OSTLU_43431

1882. TO1900246
   Ferric ion [external] + H+ [external] => H+ [internal] + Ferric ion [internal]
   Genes: OSTLU_27409

1883. TI3000031
   H2O [internal] + Adenosine 5'-triphosphate [internal] + Ferric ion [internal] => Ferric ion [external] + adenosine 5'-diphosphate [internal] + Phosphoric acid [internal]
   Genes: OSTLU_35503

1884. TO3000759
   H2O [internal] + Ferric ion [external] + Adenosine 5'-triphosphate [internal] => adenosine 5'-diphosphate [internal] + Phosphoric acid [internal] + Ferric ion [internal]
   Genes: OSTLU_35503

1885. TR2009612
   2S-Hydroxytetradecanoate [internal] + H+ [external] <=> H+ [internal] + 2S-Hydroxytetradecanoate [external]
   Genes: OSTLU_16269

1886. TO3000878
   H2O [internal] + Adenosine 5'-triphosphate [internal] + 2S-Hydroxytetradecanoate [external] => 2S-Hydroxytetradecanoate [internal] + adenosine 5'-diphosphate [internal] + Phosphoric acid [internal]
   Genes: OSTLU_48483 or OSTLU_43996 or OSTLU_10028 or OSTLU_49993

1887. TI3000522
   H2O [internal] + 2S-Hydroxytetradecanoate [internal] + Adenosine 5'-triphosphate [internal] => adenosine 5'-diphosphate [internal] + Phosphoric acid [internal] + 2S-Hydroxytetradecanoate [external]
   Genes: OSTLU_48483 or OSTLU_43996 or OSTLU_10028 or OSTLU_49993

1888. TR2020864
   H+ [external] + Mn3 [internal] <=> H+ [internal] + Mn3 [external]
   Genes: OSTLU_51113 or OSTLU_43431

1889. TR0020864
   Mn3 [internal] <=> Mn3 [external]
   Genes: OSTLU_28169 or OSTLU_48839 or OSTLU_119566 or OSTLU_7001 or OSTLU_31330

1890. TO1020864
   Mn3 [external] + H+ [external] => H+ [internal] + Mn3 [internal]
   Genes: OSTLU_27409

1891. TO0020864
   Mn3 [external] => Mn3 [internal]
   Genes: OSTLU_32638 or OSTLU_26149

1892. TR2005278
   Sterculic acid [internal] + H+ [external] <=> Sterculic acid [external] + H+ [internal]
   Genes: OSTLU_16269

1893. TO3000885
   H2O [internal] + Sterculic acid [external] + Adenosine 5'-triphosphate [internal] => Sterculic acid [internal] + adenosine 5'-diphosphate [internal] + Phosphoric acid [internal]
   Genes: OSTLU_48483 or OSTLU_43996 or OSTLU_10028 or OSTLU_49993

1894. TI3000529
   H2O [internal] + Sterculic acid [internal] + Adenosine 5'-triphosphate [internal] => Sterculic acid [external] + adenosine 5'-diphosphate [internal] + Phosphoric acid [internal]
   Genes: OSTLU_48483 or OSTLU_43996 or OSTLU_10028 or OSTLU_49993

1895. TI0001562
   beta-6-deoxy-l-mannose [internal] => beta-6-deoxy-l-mannose [external]
   Genes: OSTLU_3240

1896. TO0001562
   beta-6-deoxy-l-mannose [external] => beta-6-deoxy-l-mannose [internal]
   Genes: OSTLU_3240

1897. TR2005276
   cis-9,trans-11,cis-13-octadecatrienoic acid [internal] + H+ [external] <=> cis-9,trans-11,cis-13-octadecatrienoic acid [external] + H+ [internal]
   Genes: OSTLU_16269

1898. TO3000912
   cis-9,trans-11,cis-13-octadecatrienoic acid [external] + H2O [internal] + Adenosine 5'-triphosphate [internal] => cis-9,trans-11,cis-13-octadecatrienoic acid [internal] + adenosine 5'-diphosphate [internal] + Phosphoric acid [internal]
   Genes: OSTLU_48483 or OSTLU_43996 or OSTLU_10028 or OSTLU_49993

1899. TI3000556
   H2O [internal] + cis-9,trans-11,cis-13-octadecatrienoic acid [internal] + Adenosine 5'-triphosphate [internal] => cis-9,trans-11,cis-13-octadecatrienoic acid [external] + adenosine 5'-diphosphate [internal] + Phosphoric acid [internal]
   Genes: OSTLU_48483 or OSTLU_43996 or OSTLU_10028 or OSTLU_49993

1900. TR2005277
   Ricinoleic acid [internal] + H+ [external] <=> Ricinoleic acid [external] + H+ [internal]
   Genes: OSTLU_16269

1901. TO3000926
   H2O [internal] + Ricinoleic acid [external] + Adenosine 5'-triphosphate [internal] => Ricinoleic acid [internal] + adenosine 5'-diphosphate [internal] + Phosphoric acid [internal]
   Genes: OSTLU_48483 or OSTLU_43996 or OSTLU_10028 or OSTLU_49993

1902. TI3000570
   H2O [internal] + Ricinoleic acid [internal] + Adenosine 5'-triphosphate [internal] => Ricinoleic acid [external] + adenosine 5'-diphosphate [internal] + Phosphoric acid [internal]
   Genes: OSTLU_48483 or OSTLU_43996 or OSTLU_10028 or OSTLU_49993

1903. TO3000633
   H2O [internal] + 3alpha,6beta-dihydroxy-5beta-cholanic acid [external] + Adenosine 5'-triphosphate [internal] => adenosine 5'-diphosphate [internal] + Phosphoric acid [internal] + 3alpha,6beta-dihydroxy-5beta-cholanic acid [internal]
   Genes: OSTLU_35503

1904. TI3001300
   H2O [internal] + Adenosine 5'-triphosphate [internal] + 3alpha,6beta-dihydroxy-5beta-cholanic acid [internal] => 3alpha,6beta-dihydroxy-5beta-cholanic acid [external] + adenosine 5'-diphosphate [internal] + Phosphoric acid [internal]
   Genes: OSTLU_35503

1905. TO3000624
   H2O [internal] + Adenosine 5'-triphosphate [internal] + episterol [external] => episterol [internal] + adenosine 5'-diphosphate [internal] + Phosphoric acid [internal]
   Genes: OSTLU_48483 or OSTLU_49993

1906. TI3001291
   H2O [internal] + Adenosine 5'-triphosphate [internal] + episterol [internal] => adenosine 5'-diphosphate [internal] + Phosphoric acid [internal] + episterol [external]
   Genes: OSTLU_48483 or OSTLU_35308 or OSTLU_49993

1907. TI0000229
   glycolaldehyde [internal] => glycolaldehyde [external]
   Genes: OSTLU_3240

1908. TO0000229
   glycolaldehyde [external] => glycolaldehyde [internal]
   Genes: OSTLU_3240

1909. TR2005274
   (9z)-hexadec-9-enoate [internal] + H+ [external] <=> (9z)-hexadec-9-enoate [external] + H+ [internal]
   Genes: OSTLU_16269

1910. TO3001028
   H2O [internal] + (9z)-hexadec-9-enoate [external] + Adenosine 5'-triphosphate [internal] => (9z)-hexadec-9-enoate [internal] + adenosine 5'-diphosphate [internal] + Phosphoric acid [internal]
   Genes: OSTLU_48483 or OSTLU_43996 or OSTLU_10028 or OSTLU_49993

1911. TI3000669
   H2O [internal] + (9z)-hexadec-9-enoate [internal] + Adenosine 5'-triphosphate [internal] => (9z)-hexadec-9-enoate [external] + adenosine 5'-diphosphate [internal] + Phosphoric acid [internal]
   Genes: OSTLU_48483 or OSTLU_43996 or OSTLU_10028 or OSTLU_49993

1912. TR2005275
   (6Z)-Octadecenoic acid [internal] + H+ [external] <=> (6Z)-Octadecenoic acid [external] + H+ [internal]
   Genes: OSTLU_16269

1913. TO3000902
   H2O [internal] + (6Z)-Octadecenoic acid [external] + Adenosine 5'-triphosphate [internal] => (6Z)-Octadecenoic acid [internal] + adenosine 5'-diphosphate [internal] + Phosphoric acid [internal]
   Genes: OSTLU_48483 or OSTLU_43996 or OSTLU_10028 or OSTLU_49993

1914. TI3000546
   H2O [internal] + (6Z)-Octadecenoic acid [internal] + Adenosine 5'-triphosphate [internal] => (6Z)-Octadecenoic acid [external] + adenosine 5'-diphosphate [internal] + Phosphoric acid [internal]
   Genes: OSTLU_48483 or OSTLU_43996 or OSTLU_10028 or OSTLU_49993

1915. TO0024298
   (3S)-11-cis-3-Hydroxyretinal [external] => (3S)-11-cis-3-Hydroxyretinal [internal]
   Genes: OSTLU_49170

1916. TI3001488
   (3S)-11-cis-3-Hydroxyretinal [internal] + H2O [internal] + Adenosine 5'-triphosphate [internal] => adenosine 5'-diphosphate [internal] + Phosphoric acid [internal] + (3S)-11-cis-3-Hydroxyretinal [external]
   Genes: OSTLU_35308 or OSTLU_38326

1917. TO1024298
   (3S)-11-cis-3-Hydroxyretinal [external] + H+ [external] => (3S)-11-cis-3-Hydroxyretinal [internal] + H+ [internal]
   Genes: OSTLU_49824

1918. TO3000622
   H2O [internal] + Adenosine 5'-triphosphate [internal] + Dehydroisoandrosterone [external] => adenosine 5'-diphosphate [internal] + Phosphoric acid [internal] + Dehydroisoandrosterone [internal]
   Genes: OSTLU_48483 or OSTLU_49993

1919. TI3001289
   H2O [internal] + Adenosine 5'-triphosphate [internal] + Dehydroisoandrosterone [internal] => adenosine 5'-diphosphate [internal] + Phosphoric acid [internal] + Dehydroisoandrosterone [external]
   Genes: OSTLU_48483 or OSTLU_35308 or OSTLU_49993

1920. TO3000621
   H2O [internal] + Adenosine 5'-triphosphate [internal] + 24-Dehydrocholesterol [external] => adenosine 5'-diphosphate [internal] + Phosphoric acid [internal] + 24-Dehydrocholesterol [internal]
   Genes: OSTLU_48483 or OSTLU_49993

1921. TI3001288
   H2O [internal] + Adenosine 5'-triphosphate [internal] + 24-Dehydrocholesterol [internal] => adenosine 5'-diphosphate [internal] + Phosphoric acid [internal] + 24-Dehydrocholesterol [external]
   Genes: OSTLU_48483 or OSTLU_35308 or OSTLU_49993

1922. TR2009658
   11R,12S-Methylene-octadecanoic acid [internal] + H+ [external] <=> 11R,12S-Methylene-octadecanoic acid [external] + H+ [internal]
   Genes: OSTLU_16269

1923. TO3000931
   H2O [internal] + 11R,12S-Methylene-octadecanoic acid [external] + Adenosine 5'-triphosphate [internal] => 11R,12S-Methylene-octadecanoic acid [internal] + adenosine 5'-diphosphate [internal] + Phosphoric acid [internal]
   Genes: OSTLU_48483 or OSTLU_43996 or OSTLU_10028 or OSTLU_49993

1924. TI3000575
   H2O [internal] + 11R,12S-Methylene-octadecanoic acid [internal] + Adenosine 5'-triphosphate [internal] => 11R,12S-Methylene-octadecanoic acid [external] + adenosine 5'-diphosphate [internal] + Phosphoric acid [internal]
   Genes: OSTLU_48483 or OSTLU_43996 or OSTLU_10028 or OSTLU_49993

1925. TI0000212
   l-xylo-hexulose [internal] => l-xylo-hexulose [external]
   Genes: OSTLU_3240

1926. TO0000212
   l-xylo-hexulose [external] => l-xylo-hexulose [internal]
   Genes: OSTLU_3240

1927. TO3000604
   H2O [internal] + Adenosine 5'-triphosphate [internal] + 3alpha-Sulfatolithocholyltaurine [external] => 3alpha-Sulfatolithocholyltaurine [internal] + adenosine 5'-diphosphate [internal] + Phosphoric acid [internal]
   Genes: OSTLU_35503

1928. TI3001271
   H2O [internal] + Adenosine 5'-triphosphate [internal] + 3alpha-Sulfatolithocholyltaurine [internal] => adenosine 5'-diphosphate [internal] + Phosphoric acid [internal] + 3alpha-Sulfatolithocholyltaurine [external]
   Genes: OSTLU_35503

1929. TO3000605
   H2O [internal] + 5alpha-cholest-7-en-3beta-ol [external] + Adenosine 5'-triphosphate [internal] => 5alpha-cholest-7-en-3beta-ol [internal] + adenosine 5'-diphosphate [internal] + Phosphoric acid [internal]
   Genes: OSTLU_48483 or OSTLU_49993

1930. TI3001272
   H2O [internal] + 5alpha-cholest-7-en-3beta-ol [internal] + Adenosine 5'-triphosphate [internal] => 5alpha-cholest-7-en-3beta-ol [external] + adenosine 5'-diphosphate [internal] + Phosphoric acid [internal]
   Genes: OSTLU_48483 or OSTLU_35308 or OSTLU_49993

1931. TI3001060
   H2O [internal] + Adenosine 5'-triphosphate [internal] + 7-oxatyphasterol [internal] => adenosine 5'-diphosphate [internal] + Phosphoric acid [internal] + 7-oxatyphasterol [external]
   Genes: OSTLU_35308

1932. TI3001052
   H2O [internal] + cytochalasin b [internal] + Adenosine 5'-triphosphate [internal] => cytochalasin b [external] + adenosine 5'-diphosphate [internal] + Phosphoric acid [internal]
   Genes: OSTLU_35308

1933. TI0001524
   D-Galactosamine [internal] => D-Galactosamine [external]
   Genes: OSTLU_3240

1934. TO0001524
   D-Galactosamine [external] => D-Galactosamine [internal]
   Genes: OSTLU_3240

1935. TR2005280
   vernolic acid [internal] + H+ [external] <=> H+ [internal] + vernolic acid [external]
   Genes: OSTLU_16269

1936. TO3000990
   H2O [internal] + Adenosine 5'-triphosphate [internal] + vernolic acid [external] => vernolic acid [internal] + adenosine 5'-diphosphate [internal] + Phosphoric acid [internal]
   Genes: OSTLU_48483 or OSTLU_43996 or OSTLU_10028 or OSTLU_49993

1937. TI3000632
   H2O [internal] + vernolic acid [internal] + Adenosine 5'-triphosphate [internal] => vernolic acid [external] + adenosine 5'-diphosphate [internal] + Phosphoric acid [internal]
   Genes: OSTLU_48483 or OSTLU_43996 or OSTLU_10028 or OSTLU_49993

1938. TI3001087
   H2O [internal] + Adenosine 5'-triphosphate [internal] + 6-deoxotyphasterol [internal] => 6-deoxotyphasterol [external] + adenosine 5'-diphosphate [internal] + Phosphoric acid [internal]
   Genes: OSTLU_35308

1939. TO0005176
   D-glycero-D-manno-Heptitol [external] => D-glycero-D-manno-Heptitol [internal]
   Genes: OSTLU_3240

1940. TI0005176
   D-glycero-D-manno-Heptitol [internal] => D-glycero-D-manno-Heptitol [external]
   Genes: OSTLU_3240

1941. TO0011854
   Aldose [external] => Aldose [internal]
   Genes: OSTLU_3240

1942. TI0011854
   Aldose [internal] => Aldose [external]
   Genes: OSTLU_3240

1943. TI3001089
   26-Hydroxybrassinolide [internal] + H2O [internal] + Adenosine 5'-triphosphate [internal] => adenosine 5'-diphosphate [internal] + Phosphoric acid [internal] + 26-Hydroxybrassinolide [external]
   Genes: OSTLU_35308

1944. TI0011734
   Alditol [internal] => Alditol [external]
   Genes: OSTLU_3240

1945. TO0011734
   Alditol [external] => Alditol [internal]
   Genes: OSTLU_3240

1946. TI3001079
   H2O [internal] + 6alpha-hydroxy-castasterone [internal] + Adenosine 5'-triphosphate [internal] => 6alpha-hydroxy-castasterone [external] + adenosine 5'-diphosphate [internal] + Phosphoric acid [internal]
   Genes: OSTLU_35308

1947. TI0011742
   d-aldose [internal] => d-aldose [external]
   Genes: OSTLU_3240

1948. TO0011742
   d-aldose [external] => d-aldose [internal]
   Genes: OSTLU_3240

1949. TO0011826
   n-acetyl-beta-d-galactosaminyl-r [external] => n-acetyl-beta-d-galactosaminyl-r [internal]
   Genes: OSTLU_3240

1950. TI0011826
   n-acetyl-beta-d-galactosaminyl-r [internal] => n-acetyl-beta-d-galactosaminyl-r [external]
   Genes: OSTLU_3240

1951. TO0005155
   beta-l-oleandropyranose [external] => beta-l-oleandropyranose [internal]
   Genes: OSTLU_3240

1952. TI0005155
   beta-l-oleandropyranose [internal] => beta-l-oleandropyranose [external]
   Genes: OSTLU_3240

1953. TR0001622
   trimetaphosphoric acid [internal] <=> trimetaphosphoric acid [external]
   Genes: OSTLU_28169 or OSTLU_48839 or OSTLU_119566 or OSTLU_33009 or OSTLU_7001 or OSTLU_31330

1954. TO1001622
   trimetaphosphoric acid [external] + H+ [external] => H+ [internal] + trimetaphosphoric acid [internal]
   Genes: OSTLU_1343 or OSTLU_39202

1955. TZ2900053
   2 trimetaphosphoric acid [internal] + H+ [external] <=> H+ [internal] + 2 trimetaphosphoric acid [external]
   Genes: OSTLU_34455

1956. TO1101622
   Na [external] + trimetaphosphoric acid [external] => Na [internal] + trimetaphosphoric acid [internal]
   Genes: OSTLU_1343 or OSTLU_39202

1957. TI3001094
   H2O [internal] + castasterone [internal] + Adenosine 5'-triphosphate [internal] => castasterone [external] + adenosine 5'-diphosphate [internal] + Phosphoric acid [internal]
   Genes: OSTLU_35308

1958. TI3001093
   (22S)-22-Hydroxy-campesterol [internal] + H2O [internal] + Adenosine 5'-triphosphate [internal] => (22S)-22-Hydroxy-campesterol [external] + adenosine 5'-diphosphate [internal] + Phosphoric acid [internal]
   Genes: OSTLU_35308

Subsystem: Transport